Biosynthesis of secondary metabolites - Oncorhynchus kisutch (coho salmon) (part 1 of 3)
KEGG pathway oki01110
Organism: Oncorhynchus kisutch (coho salmon) (Eukaryotes > Animals > Fishes > other Teleostei)
The steps and any description are KEGG's general ones. This genome's genes are matched to them by orthology.
Class: Pathway map

C5 isoprenoid biosynthesis, mevalonate pathway (module M00095, complete in this genome):
1) Acetyl-CoA <=> Acetoacetyl-CoA. 2 Acetyl-CoA <=> CoA + Acetoacetyl-CoA (R00238, EC 2.3.1.16, 2.3.1.9). Catalysed by acetyl-CoA C-acetyltransferase: acat2 (109866314), acat1 (109872993); acetyl-CoA acyltransferase 2: 109881322, 109896036; acetyl-CoA acyltransferase: hadhb (109877892); acetyl-CoA acyltransferase 1: acaa1 (109880058).
2) Acetoacetyl-CoA + Acetyl-CoA <=> (S)-3-Hydroxy-3-methylglutaryl-CoA. (S)-3-Hydroxy-3-methylglutaryl-CoA + CoA <=> Acetyl-CoA + H2O + Acetoacetyl-CoA (R01978, EC 2.3.3.10). Catalysed by hydroxymethylglutaryl-CoA synthase: hmgcs1 (109868379).
3) (S)-3-Hydroxy-3-methylglutaryl-CoA <=> (R)-Mevalonate. (R)-Mevalonate + CoA + 2 NADP+ <=> (S)-3-Hydroxy-3-methylglutaryl-CoA + 2 NADPH + 2 H+ (R02082, EC 1.1.1.34). Catalysed by hydroxymethylglutaryl-CoA reductase (NADPH): 109868044, hmgcra (109896210).
4) (R)-Mevalonate <=> (R)-5-Phosphomevalonate. ATP + (R)-Mevalonate <=> ADP + (R)-5-Phosphomevalonate (R02245, EC 2.7.1.36). Catalysed by mevalonate kinase: 109871508, mvk (109895662).
5) (R)-5-Phosphomevalonate <=> (R)-5-Diphosphomevalonate. ATP + (R)-5-Phosphomevalonate <=> ADP + (R)-5-Diphosphomevalonate (R03245, EC 2.7.4.2). Catalysed by phosphomevalonate kinase: pmvk (109908131).
6) (R)-5-Diphosphomevalonate <=> Isopentenyl diphosphate. ATP + (R)-5-Diphosphomevalonate <=> ADP + Orthophosphate + Isopentenyl diphosphate + CO2 (R01121, EC 4.1.1.33). Catalysed by diphosphomevalonate decarboxylase: 109873073, 109894990.
7) Isopentenyl diphosphate <=> Dimethylallyl diphosphate (R01123, EC 5.3.3.2). Catalysed by isopentenyl-diphosphate Delta-isomerase: idi1 (109909999).

C10-C20 isoprenoid biosynthesis, non-plant eukaryotes (module M00367, complete in this genome):
1) Dimethylallyl diphosphate + Isopentenyl diphosphate <=> Geranyl diphosphate. Dimethylallyl diphosphate + Isopentenyl diphosphate <=> Diphosphate + Geranyl diphosphate (R01658, EC 2.5.1.1). Catalysed by farnesyl diphosphate synthase: fdps (109882340), 109887305; geranylgeranyl diphosphate synthase, type III: ggps1 (109865866).
2) Geranyl diphosphate + Isopentenyl diphosphate <=> trans,trans-Farnesyl diphosphate. Geranyl diphosphate + Isopentenyl diphosphate <=> Diphosphate + trans,trans-Farnesyl diphosphate (R02003, EC 2.5.1.10). Catalysed by farnesyl diphosphate synthase: fdps, 109887305; geranylgeranyl diphosphate synthase, type III: ggps1.
3) trans,trans-Farnesyl diphosphate + Isopentenyl diphosphate <=> Geranylgeranyl diphosphate. trans,trans-Farnesyl diphosphate + Isopentenyl diphosphate <=> Diphosphate + Geranylgeranyl diphosphate (R02061, EC 2.5.1.29). Catalysed by geranylgeranyl diphosphate synthase, type III: ggps1.

Ergocalciferol biosynthesis, FPP => ergosterol/ergocalciferol (module M00102, partly present):
1) trans,trans-Farnesyl diphosphate <=> Presqualene diphosphate. 2 trans,trans-Farnesyl diphosphate <=> Diphosphate + Presqualene diphosphate (R00702, EC 2.5.1.21). Catalysed by farnesyl-diphosphate farnesyltransferase: fdft1 (109866390).
2) Presqualene diphosphate <=> Squalene. Presqualene diphosphate + NADPH + H+ <=> Diphosphate + Squalene + NADP+ (R02872, EC 2.5.1.21). Catalysed by farnesyl-diphosphate farnesyltransferase: fdft1.
3) Squalene <=> (S)-2,3-Epoxysqualene. Squalene + Oxygen + [Reduced NADPH---hemoprotein reductase] <=> (S)-2,3-Epoxysqualene + [Oxidized NADPH---hemoprotein reductase] + H2O (R02874, EC 1.14.14.17). Catalysed by squalene monooxygenase: 109901053, 109901880.
4) (S)-2,3-Epoxysqualene <=> Lanosterol (R03199, EC 5.4.99.7). Catalysed by lanosterol synthase: lss (109871110).
5) Lanosterol <=> 4,4-Dimethyl-5alpha-cholesta-8,14,24-trien-3beta-ol. Lanosterol + 3 [Reduced NADPH---hemoprotein reductase] + 3 Oxygen <=> 4,4-Dimethyl-5alpha-cholesta-8,14,24-trien-3beta-ol + Formate + 3 [Oxidized NADPH---hemoprotein reductase] + 4 H2O (R05640, EC 1.14.14.154). Catalysed by sterol 14alpha-demethylase: 109903549, 109907429.
6) 4,4-Dimethyl-5alpha-cholesta-8,14,24-trien-3beta-ol <=> 14-Demethyllanosterol. 14-Demethyllanosterol + NADP+ <=> 4,4-Dimethyl-5alpha-cholesta-8,14,24-trien-3beta-ol + NADPH + H+ (R05639, EC 1.3.1.70). Catalysed by Delta14-sterol reductase: tm7sf2 (109873196); Delta14-sterol reductase (lamin-B receptor): 109866178, lbr (109900791).
7) 14-Demethyllanosterol <=> 4alpha-Methylzymosterol-4-carboxylate. 14-Demethyllanosterol + 6 Ferrocytochrome b5 + 3 Oxygen + 6 H+ <=> 4alpha-Methylzymosterol-4-carboxylate + 6 Ferricytochrome b5 + 4 H2O (R07509, EC 1.14.18.9). Catalysed by methylsterol monooxygenase: 116360596, 116362186.
8) 4alpha-Methylzymosterol-4-carboxylate <=> 3-Keto-4-methylzymosterol. 4alpha-Methylzymosterol-4-carboxylate + NADP+ <=> 3-Keto-4-methylzymosterol + NADPH + H+ + CO2 (R07494, EC 1.1.1.170). Catalysed by sterol-4alpha-carboxylate 3-dehydrogenase (decarboxylating): 109865008, nsdhl (109904962).
9) 3-Keto-4-methylzymosterol <=> 4alpha-Methylzymosterol. 3-Keto-4-methylzymosterol + NADPH + H+ <=> 4alpha-Methylzymosterol + NADP+ (R07495, EC 1.1.1.270). Catalysed by 17beta-estradiol 17-dehydrogenase / 3beta-hydroxysteroid 3-dehydrogenase: hsd17b7 (109875116).
10) 4alpha-Methylzymosterol <=> 4alpha-Carboxy-5alpha-cholesta-8,24-dien-3beta-ol. 4alpha-Methylzymosterol + 6 Ferrocytochrome b5 + 3 Oxygen + 6 H+ <=> 4alpha-Carboxy-5alpha-cholesta-8,24-dien-3beta-ol + 6 Ferricytochrome b5 + 4 H2O (R12403, EC 1.14.18.9). Catalysed by methylsterol monooxygenase: 116360596, 116362186.
11) 4alpha-Carboxy-5alpha-cholesta-8,24-dien-3beta-ol <=> Zymosterone. 4alpha-Carboxy-5alpha-cholesta-8,24-dien-3beta-ol + NADP+ <=> Zymosterone + NADPH + H+ + CO2 (R12404, EC 1.1.1.170). Catalysed by sterol-4alpha-carboxylate 3-dehydrogenase (decarboxylating): 109865008, nsdhl.
12) Zymosterone <=> Zymosterol. Zymosterone + NADPH + H+ <=> Zymosterol + NADP+ (R12405, EC 1.1.1.270). Catalysed by 17beta-estradiol 17-dehydrogenase / 3beta-hydroxysteroid 3-dehydrogenase: hsd17b7.
13) Zymosterol <=> Fecosterol. Reaction R04427. No gene is listed for this step.
14) Fecosterol => Episterol. Reaction R07497. No gene is listed for this step.
15) Episterol <=> 5-Dehydroepisterol. Episterol + 2 Ferrocytochrome b5 + Oxygen + 2 H+ <=> 5-Dehydroepisterol + 2 Ferricytochrome b5 + 2 H2O (R07491, EC 1.14.19.20). Catalysed by Delta7-sterol 5-desaturase: 109888785, sc5d (109892857).
16) 5-Dehydroepisterol <=> Ergosta-5,7,22,24(28)-tetraen-3beta-ol. Reaction R07506. No gene is listed for this step.
17) Ergosta-5,7,22,24(28)-tetraen-3beta-ol <=> Ergosterol. Reaction R05641. No gene is listed for this step.
18) Ergosterol => Vitamin D2. Ergosterol + hn <=> Vitamin D2 (R03677). Non-enzymatic.

Photorespiration (module M00532, partly present):
1) D-Ribulose 1,5-bisphosphate <=> 2-Phosphoglycolate + 3-Phospho-D-glycerate. Reaction R03140. No gene is listed for this step.
2) 2-Phosphoglycolate <=> Glycolate. Reaction R01334. No gene is listed for this step.
3) Glycolate + Oxygen <=> Glyoxylate + Hydrogen peroxide (R00475, EC 1.1.3.15). Catalysed by (S)-2-hydroxy-acid oxidase: 109871358, 109903081, hao1 (109904137).
4) Hydrogen peroxide <=> Oxygen. 2 Hydrogen peroxide <=> Oxygen + 2 H2O (R00009, EC 1.11.1.6). Catalysed by catalase: 109865651, cat (109867216), 109889977.
5) From the product of step 3: Glyoxylate + L-Glutamate <=> 2-Oxoglutarate + Glycine. Glycine + 2-Oxoglutarate <=> Glyoxylate + L-Glutamate (R00372, EC 2.6.1.44). Catalysed by alanine-glyoxylate transaminase / (R)-3-amino-2-methylpropionate-pyruvate transaminase: agxt2 (109892312); alanine-glyoxylate transaminase / serine-glyoxylate transaminase / serine-pyruvate transaminase: agxtb (109875060), agxta (109881853).
* Alternative to step 5: Glyoxylate => Glycine. L-Alanine + Glyoxylate <=> Pyruvate + Glycine (R00369, EC 2.6.1.44). Catalysed by alanine-glyoxylate transaminase / (R)-3-amino-2-methylpropionate-pyruvate transaminase: agxt2; alanine-glyoxylate transaminase / serine-glyoxylate transaminase / serine-pyruvate transaminase: agxtb, agxta.
6) Glycine <=> L-Serine. 5,10-Methylenetetrahydrofolate + Glycine + H2O <=> Tetrahydrofolate + L-Serine (R00945, EC 2.1.2.1). Catalysed by glycine hydroxymethyltransferase: shmt2 (109899743), 116359926, shmt1 (116371563).
7) L-Serine + Glyoxylate <=> Hydroxypyruvate + Glycine (R00588, EC 2.6.1.45). Catalysed by alanine-glyoxylate transaminase / serine-glyoxylate transaminase / serine-pyruvate transaminase: agxtb, agxta.
8) Hydroxypyruvate <=> D-Glycerate. D-Glycerate + NAD+ <=> Hydroxypyruvate + NADH + H+ (R01388, EC 1.1.1.81). Catalysed by glyoxylate/hydroxypyruvate reductase: 109864934, 109905102, 116360193, grhprb (116371699). Alternatively: D-Glycerate + NADP+ <=> Hydroxypyruvate + NADPH + H+ (R01392, EC 1.1.1.79, 1.1.1.81). Catalysed by glyoxylate/hydroxypyruvate reductase: 109864934, 109905102, 116360193, grhprb.
9) D-Glycerate <=> 3-Phospho-D-glycerate. Reaction R01514. No gene is listed for this step.
10) From the product of step 7: Glycine <=> Ammonia. Glycine + Tetrahydrofolate + NAD+ <=> 5,10-Methylenetetrahydrofolate + Ammonia + CO2 + NADH + H+ (R01221, EC 1.4.1.27). Catalysed by glycine cleavage system P protein (glycine dehydrogenase): 109877406, 109895729; dihydrolipoyl dehydrogenase: 109867126, 109897784; glycine cleavage system T protein (aminomethyltransferase): amt (109869295), 109908575; glycine cleavage system H protein: 109867396, 109887579, 109889407, gcshb (109895401).

Ornithine-ammonia cycle (module M00978, partly present):
1) Ammonia <=> L-Glutamine. ATP + L-Glutamate + Ammonia <=> ADP + Orthophosphate + L-Glutamine (R00253, EC 6.3.1.2). Catalysed by glutamine synthetase: 109868556, 109872039, 109874684, 109898074, glulb (109902764).
2) L-Glutamine <=> Carbamoyl phosphate. 2 ATP + L-Glutamine + HCO3- + H2O <=> 2 ADP + Orthophosphate + L-Glutamate + Carbamoyl phosphate (R00575, EC 6.3.5.5). Catalysed by carbamoyl-phosphate synthase / aspartate carbamoyltransferase / dihydroorotase: cad (109866262), 109900780.
3) Carbamoyl phosphate <=> L-Citrulline. Carbamoyl phosphate + L-Ornithine <=> Orthophosphate + L-Citrulline (R01398, EC 2.1.3.3). Catalysed by ornithine carbamoyltransferase: otc (109870087).
4) L-Citrulline <=> N-(L-Arginino)succinate. ATP + L-Citrulline + L-Aspartate <=> AMP + Diphosphate + N-(L-Arginino)succinate (R01954, EC 6.3.4.5). Catalysed by argininosuccinate synthase: ass1 (109873821).
5) N-(L-Arginino)succinate <=> L-Arginine. N-(L-Arginino)succinate <=> Fumarate + L-Arginine (R01086, EC 4.3.2.1). Catalysed by argininosuccinate lyase: asl (109864446).
6) L-Arginine <=> CO2 + Ammonia. Reaction R13308. No gene is listed for this step.

Glyoxylate cycle (module M00012, partly present):
1) Acetyl-CoA + Oxaloacetate <=> Citrate. Citrate + CoA <=> Acetyl-CoA + H2O + Oxaloacetate (R00351, EC 2.3.3.1). Catalysed by citrate synthase: 109869003, 109891220, 109908208.
2) Citrate <=> cis-Aconitate. Citrate <=> cis-Aconitate + H2O (R01325, EC 4.2.1.3). Catalysed by aconitate hydratase: 109870152, aco1 (109881004), 109897317, 109898583, 109899993.
3) cis-Aconitate <=> Isocitrate. Isocitrate <=> cis-Aconitate + H2O (R01900, EC 4.2.1.3). Catalysed by aconitate hydratase: 109870152, aco1, 109897317, 109898583, 109899993.
4) Isocitrate <=> Glyoxylate. Reaction R00479. No gene is listed for this step.
5) Acetyl-CoA + Glyoxylate => (S)-Malate. Reaction R00472 or R00473 then R10612. No gene is listed for this step.
6) (S)-Malate <=> Oxaloacetate. (S)-Malate + NAD+ <=> Oxaloacetate + NADH + H+ (R00342, EC 1.1.1.37). Catalysed by malate dehydrogenase: 109865683, 109885003, 109889110, 116372076; malate dehydrogenase: 109872651, 109892800.

Further reactions:
* Obtusifoliol <=> 4alpha-Methyl-5alpha-ergosta-8,14,24(28)-trien-3beta-ol. Obtusifoliol + 3 [Reduced NADPH---hemoprotein reductase] + 3 Oxygen <=> 4alpha-Methyl-5alpha-ergosta-8,14,24(28)-trien-3beta-ol + Formate + 3 [Oxidized NADPH---hemoprotein reductase] + 4 H2O (R05731, EC 1.14.14.154). Catalysed by sterol 14alpha-demethylase: 109903549, 109907429.
* 4alpha-Methyl-5alpha-ergosta-8,14,24(28)-trien-3beta-ol <=> 4alpha-Methylfecosterol. 4alpha-Methyl-5alpha-ergosta-8,14,24(28)-trien-3beta-ol + NADPH + H+ <=> 4alpha-Methylfecosterol + NADP+ (R07483, EC 1.3.1.70). Catalysed by Delta14-sterol reductase: tm7sf2.
* 4alpha-Methylfecosterol <=> 24-Methylenelophenol (R07484, EC 5.3.3.5). Catalysed by cholestenol Delta-isomerase: ebp (109876223).
* Delta7-Avenasterol <=> 5-Dehydroavenasterol. Delta7-Avenasterol + 2 Ferrocytochrome b5 + Oxygen + 2 H+ <=> 5-Dehydroavenasterol + 2 Ferricytochrome b5 + 2 H2O (R07486, EC 1.14.19.20). Catalysed by Delta7-sterol 5-desaturase: 109888785, sc5d.
* 5-Dehydroavenasterol <=> Isofucosterol (R07487, EC 1.3.1.21). Catalysed by 7-dehydrocholesterol reductase: 109885858, 109895470.
* Isofucosterol <=> beta-Sitosterol. Isofucosterol + NADPH + H+ <=> beta-Sitosterol + NADP+ (R07488, EC 1.3.1.-). Catalysed by Delta24-sterol reductase: dhcr24 (109898003), 109901630.
* 5-Dehydroepisterol <=> 24-Methylenecholesterol (R07492, EC 1.3.1.21). Catalysed by 7-dehydrocholesterol reductase: 109885858, 109895470.
* 24-Methylenecholesterol <=> Campesterol. 24-Methylenecholesterol + NADPH + H+ <=> Campesterol + NADP+ (R07493, EC 1.3.1.-). Catalysed by Delta24-sterol reductase: dhcr24, 109901630.
* OPC8-CoA <=> trans-2-Enoyl-OPC8-CoA. OPC8-CoA + FAD <=> trans-2-Enoyl-OPC8-CoA + FADH2 (R07888, EC 1.3.3.6). Catalysed by acyl-CoA oxidase: acox1 (109865721), 109875945, acox3 (109896850).
* 3-Oxo-OPC8-CoA <=> OPC6-CoA. OPC6-CoA + Acetyl-CoA <=> CoA + 3-Oxo-OPC8-CoA (R07891, EC 2.3.1.16). Catalysed by acetyl-CoA acyltransferase 1: acaa1.
* OPC6-CoA <=> trans-2-Enoyl-OPC6-CoA. OPC6-CoA + FAD <=> trans-2-Enoyl-OPC6-CoA + FADH2 (R07892, EC 1.3.3.6). Catalysed by acyl-CoA oxidase: acox1, 109875945, acox3.
* 3-Oxo-OPC6-CoA <=> OPC4-CoA. OPC4-CoA + Acetyl-CoA <=> CoA + 3-Oxo-OPC6-CoA (R07895, EC 2.3.1.16). Catalysed by acetyl-CoA acyltransferase 1: acaa1.
* OPC4-CoA <=> trans-2-Enoyl-OPC4-CoA. OPC4-CoA + FAD <=> trans-2-Enoyl-OPC4-CoA + FADH2 (R07896, EC 1.3.3.6). Catalysed by acyl-CoA oxidase: acox1, 109875945, acox3.
* 3-Oxo-OPC4-CoA <=> (+)-7-Isojasmonic acid CoA. (+)-7-Isojasmonic acid CoA + Acetyl-CoA <=> CoA + 3-Oxo-OPC4-CoA (R07899, EC 2.3.1.16). Catalysed by acetyl-CoA acyltransferase 1: acaa1.
* 3-Methyl-2-oxobutanoic acid <=> L-Valine. L-Valine + 2-Oxoglutarate <=> 3-Methyl-2-oxobutanoic acid + L-Glutamate (R01214, EC 2.6.1.42). Catalysed by branched-chain amino acid aminotransferase: bcat1 (109864297), 109898706, 109898710.
* (S)-3-Methyl-2-oxopentanoic acid <=> L-Isoleucine. L-Isoleucine + 2-Oxoglutarate <=> (S)-3-Methyl-2-oxopentanoic acid + L-Glutamate (R02199, EC 2.6.1.42). Catalysed by branched-chain amino acid aminotransferase: bcat1, 109898706, 109898710.
* Protoporphyrin <=> Heme. Protoporphyrin + Fe2+ <=> Heme + 2 H+ (R00310, EC 4.98.1.1). Catalysed by protoporphyrin/coproporphyrin ferrochelatase: fech (109881522).
* alpha-D-Sedoheptulopyranose 7-phosphate <=> 2-epi-5-epi-Valiolone. alpha-D-Sedoheptulopyranose 7-phosphate <=> 2-epi-5-epi-Valiolone + Orthophosphate (R10937, EC 4.2.3.152). Catalysed by 2-epi-5-epi-valiolone synthase: eevs (109898101).
* Riboflavin <=> FMN. ATP + Riboflavin <=> ADP + FMN (R00549, EC 2.7.1.26). Catalysed by riboflavin kinase: rfk (109876612), 109895681.
* FMN <=> FAD. ATP + FMN <=> Diphosphate + FAD (R00161, EC 2.7.7.2). Catalysed by FAD synthetase: 109884694.
* 4-Hydroxybenzoate + all-trans-Polyprenyl diphosphate <=> 4-Hydroxy-3-polyprenylbenzoate. all-trans-Polyprenyl diphosphate + 4-Hydroxybenzoate <=> 4-Hydroxy-3-polyprenylbenzoate + Diphosphate (R05000, EC 2.5.1.39). Catalysed by 4-hydroxybenzoate polyprenyltransferase: coq2 (109895728).
* 2-Methoxy-6-all-trans-polyprenyl-1,4-benzoquinol <=> 5-Methoxy-2-methyl-3-(all-trans-polyprenyl)benzene-1,4-diol. S-Adenosyl-L-methionine + 2-Methoxy-6-all-trans-polyprenyl-1,4-benzoquinol <=> S-Adenosyl-L-homocysteine + 5-Methoxy-2-methyl-3-(all-trans-polyprenyl)benzene-1,4-diol (R09737, EC 2.1.1.201). Catalysed by 2-methoxy-6-polyprenyl-1,4-benzoquinol methylase: coq5 (109883751).
* D-Fructose 6-phosphate <=> D-Mannose 6-phosphate. D-Mannose 6-phosphate <=> D-Fructose 6-phosphate (R00772, EC 5.3.1.8). Catalysed by mannose-6-phosphate isomerase: mpi (109867353).
* D-Mannose 6-phosphate <=> D-Mannose 1-phosphate (R01818, EC 5.4.2.8). Catalysed by phosphomannomutase: 109879188, 109884373, 109897349, 116371899.
* D-Mannose 1-phosphate <=> GDP-mannose. GTP + D-Mannose 1-phosphate <=> Diphosphate + GDP-mannose (R00885, EC 2.7.7.13). Catalysed by mannose-1-phosphate guanylyltransferase: 109865829, 109871068, gmppb (109891458).
* L-Galactose <=> L-Galactono-1,4-lactone. L-Galactose + NAD+ <=> L-Galactono-1,4-lactone + NADH + H+ (R07675, EC 1.1.1.122). Catalysed by D-threo-aldose 1-dehydrogenase: 109898703, hsd17b14 (109898704).
* Glycine <=> 5-Aminolevulinate. Succinyl-CoA + Glycine <=> 5-Aminolevulinate + CoA + CO2 (R00830, EC 2.3.1.37). Catalysed by 5-aminolevulinate synthase: 109869358, 109880439, 109884843, alas2 (109907945).
* L-Methionine <=> S-Adenosyl-L-methionine. Orthophosphate + Diphosphate + S-Adenosyl-L-methionine <=> ATP + L-Methionine + H2O (R00177, EC 2.5.1.6). Catalysed by S-adenosylmethionine synthetase: 109865431, 109868329, mat2b (109873069), mat2aa (109873527), 109879055, 109880179, mat2al (109892429), 109895937, 109899833.
* L-Tryptophan <=> Tryptamine. L-Tryptophan <=> Tryptamine + CO2 (R00685, EC 4.1.1.105, 4.1.1.28). Catalysed by aromatic-L-amino-acid/L-tryptophan decarboxylase: 109901911, 109901920.
* Amylose <=> Starch (R02110, EC 2.4.1.18). Catalysed by 1,4-alpha-glucan branching enzyme: gbe1b (109882063), gbe1a (109884002).
* L-Aspartate <=> beta-Alanine. L-Aspartate <=> beta-Alanine + CO2 (R00489, EC 4.1.1.11, 4.1.1.15). Catalysed by glutamate decarboxylase: gad1a (109866579), 109871004, 109872213, 109874694, 109874695, 109875419, gad2 (109899408); sulfinoalanine decarboxylase / aspartate 1-decarboxylase: 109877958, 109886386, 109888757, 109899624.
* dTDP-glucose <=> dTDP-4-oxo-6-deoxy-D-glucose. dTDP-glucose <=> dTDP-4-oxo-6-deoxy-D-glucose + H2O (R06513, EC 4.2.1.46). Catalysed by dTDP-glucose 4,6-dehydratase: 109879654, 109890358.
* Phenylpyruvate <=> L-Phenylalanine. L-Phenylalanine + 2-Oxoglutarate <=> Phenylpyruvate + L-Glutamate (R00694, EC 2.6.1.1, 2.6.1.5). Catalysed by tyrosine aminotransferase: tat (109867491); aspartate aminotransferase, cytoplasmic: 109876934, 109882343, got1l1 (109895116), got1 (109898898), 116352943; aspartate aminotransferase, mitochondrial: got2a (109867099), 109882441, 109888368, 109889340.
* 24-Methylenecholesterol <=> 24-epi-Campesterol. 24-Methylenecholesterol + NADPH + H+ <=> 24-epi-Campesterol + NADP+ (R11096, EC 1.3.1.-). Catalysed by Delta24-sterol reductase: dhcr24, 109901630.
* trans,trans-Farnesyl diphosphate <=> ditrans,polycis-Polyprenyl diphosphate. trans,trans-Farnesyl diphosphate + n Isopentenyl diphosphate <=> ditrans,polycis-Polyprenyl diphosphate + n Diphosphate (R05556, EC 2.5.1.87). Catalysed by ditrans,polycis-polyprenyl diphosphate synthase: 109902132, dhdds (109909748); dehydrodolichyl diphosphate syntase complex subunit NUS1: nus1 (109866565), 109900727.
* trans,trans-Farnesyl diphosphate <=> all-trans-Decaprenyl diphosphate. trans,trans-Farnesyl diphosphate + 7 Isopentenyl diphosphate <=> all-trans-Decaprenyl diphosphate + 7 Diphosphate (R09249, EC 2.5.1.91). Catalysed by decaprenyl-diphosphate synthase subunit 1: pdss1 (109899391), 109909760; decaprenyl-diphosphate synthase subunit 2: pdss2 (109893711), 109904165.
* trans,trans-Farnesyl diphosphate <=> S-Farnesyl protein. trans,trans-Farnesyl diphosphate + Protein-cysteine <=> S-Farnesyl protein + Diphosphate (R09844, EC 2.5.1.58). Catalysed by protein farnesyltransferase subunit beta: fntb (109878709); protein farnesyltransferase/geranylgeranyltransferase type-1 subunit alpha: 109864868, 109905298.
* S-Farnesyl protein <=> Protein C-terminal S-farnesyl-L-cysteine. S-Farnesyl protein + H2O <=> Protein C-terminal S-farnesyl-L-cysteine + Peptide (R09845, EC 3.4.24.84). Catalysed by STE24 endopeptidase: 109903856; intramembrane prenyl-peptidase: 109896470, 109906602.
* Protein C-terminal S-farnesyl-L-cysteine <=> Protein C-terminal S-farnesyl-L-cysteine methyl ester. S-Adenosyl-L-methionine + Protein C-terminal S-farnesyl-L-cysteine <=> S-Adenosyl-L-homocysteine + Protein C-terminal S-farnesyl-L-cysteine methyl ester (R04496, EC 2.1.1.100). Catalysed by protein-S-isoprenylcysteine O-methyltransferase: 109868927, icmt (109907859).
* Farnesylcysteine <=> 2-trans,6-trans-Farnesal. Farnesylcysteine + Oxygen + H2O <=> 2-trans,6-trans-Farnesal + L-Cysteine + Hydrogen peroxide (R09562, EC 1.8.3.5, 1.8.3.6). Catalysed by prenylcysteine oxidase / farnesylcysteine lyase: pcyox1 (109868072).
* Lanosterol <=> 4,4-Dimethyl-5alpha-cholesta-8,14,24-trien-3beta-ol. Lanosterol + 6 Reduced ferredoxin + 6 H+ + 3 Oxygen <=> 4,4-Dimethyl-5alpha-cholesta-8,14,24-trien-3beta-ol + Formate + 6 Oxidized ferredoxin + 4 H2O (R12323, EC 1.14.15.36). Catalysed by sterol 14alpha-demethylase: 109903549, 109907429.
* Zymosterol <=> 5alpha-Cholest-8-en-3beta-ol. Zymosterol + NADPH + H+ <=> 5alpha-Cholest-8-en-3beta-ol + NADP+ (R07498, EC 1.3.1.72). Catalysed by Delta24-sterol reductase: dhcr24, 109901630.
* Acyl-carrier protein + Malonyl-CoA <=> Malonyl-[acyl-carrier protein]. Malonyl-CoA + Acyl-carrier protein <=> CoA + Malonyl-[acyl-carrier protein] (R01626, EC 2.3.1.39). Catalysed by [acyl-carrier-protein] S-malonyltransferase: mcat (109896554).
* Acetyl-CoA + Oxaloacetate <=> Citrate. ATP + Citrate + CoA <=> ADP + Orthophosphate + Acetyl-CoA + Oxaloacetate (R00352, EC 2.3.3.8). Catalysed by ATP citrate (pro-S)-lyase: 109881689, 109891918, 109897288.
* Acetyl-CoA <=> Malonyl-CoA. ATP + Acetyl-CoA + HCO3- <=> ADP + Orthophosphate + Malonyl-CoA (R00742, EC 6.4.1.2). Catalysed by acetyl-CoA carboxylase / biotin carboxylase 2: 109876227, acacb (109895658); acetyl-CoA carboxylase / biotin carboxylase 1: 109872424, acaca (109892560).
* Acetaldehyde <=> Acetate. Acetaldehyde + NAD+ + H2O <=> Acetate + NADH + H+ (R00710, EC 1.2.1.3). Catalysed by aldehyde dehydrogenase (NAD+): aldh3a2b (109864438), 109876466, 109876471, 109883854, aldh16a1 (109893142), 109901850, 109905018, 109907444; aldehyde dehydrogenase family 9 member A1: aldh9a1b (109874841), 109902815; aldehyde dehydrogenase family 7 member A1: aldh7a1 (109868429).
* Acetate <=> Acetyl-CoA. ATP + Acetate + CoA <=> AMP + Diphosphate + Acetyl-CoA (R00235, EC 6.2.1.1). Catalysed by acetyl-CoA synthetase: 109869323, 109879626, 109880792, 109881560, acss1 (109889853), 109907850.
* Propanoyl-CoA + Acetyl-CoA <=> 2-Methylacetoacetyl-CoA. Propanoyl-CoA + Acetyl-CoA <=> CoA + 2-Methylacetoacetyl-CoA (R00927, EC 2.3.1.16). Catalysed by acetyl-CoA acyltransferase 2: 109881322, 109896036; acetyl-CoA acyltransferase: hadhb; acetyl-CoA acyltransferase 1: acaa1.
* cis-beta-D-Glucosyl-2-hydroxycinnamate <=> cis-2-Hydroxycinnamate. cis-beta-D-Glucosyl-2-hydroxycinnamate + H2O <=> cis-2-Hydroxycinnamate + D-Glucose (R04998, EC 3.2.1.21). Catalysed by beta-glucosidase: gba3 (109906518).
* Acetaldehyde <=> Acetate. Acetaldehyde + NADP+ + H2O <=> Acetate + NADPH + H+ (R00711, EC 1.2.1.5). Catalysed by aldehyde dehydrogenase (NAD(P)+): aldh3b4 (109871497), 109892284, 109893596.
* Very-long-chain acyl-CoA + Malonyl-CoA <=> Very-long-chain 3-oxoacyl-CoA. Very-long-chain acyl-CoA + Malonyl-CoA <=> Very-long-chain 3-oxoacyl-CoA + CO2 + CoA (R10825, EC 2.3.1.199). Catalysed by elongation of very long chain fatty acids protein 6: elovl6 (109864835), 109865788, 109870606, 109899666, 109905274; elongation of very long chain fatty acids protein 2: 109909793; elongation of very long chain fatty acids protein 5: elovl5 (109870197), 109899868; elongation of very long chain fatty acids protein 1: 109872347, 109875135, elovl1b (109889053), 109902298; elongation of very long chain fatty acids protein 4: 109866368, elovl8a (109875376), 109885590, 109889046, 109900279, 109902288, 116359290; elongation of very long chain fatty acids protein 7: 109868448, elovl7a (109872380), 109895153.
* Malonyl-CoA <=> Dodecanoyl-[acyl-carrier protein]. Malonyl-CoA + Acetyl-CoA <=> Dodecanoyl-[acyl-carrier protein] (R11671). Catalysed by [acyl-carrier-protein] S-malonyltransferase: mcat.
* 4-Hydroxybenzoate + all-trans-Nonaprenyl diphosphate <=> 3-Nonaprenyl-4-hydroxybenzoate. all-trans-Nonaprenyl diphosphate + 4-Hydroxybenzoate <=> Diphosphate + 3-Nonaprenyl-4-hydroxybenzoate (R07273, EC 2.5.1.39). Catalysed by 4-hydroxybenzoate polyprenyltransferase: coq2.
* (9Z,12Z,15Z)-Octadecatrienoic acid <=> Stearidonic acid. (9Z,12Z,15Z)-Octadecatrienoic acid + Reduced acceptor + Oxygen <=> Stearidonic acid + Acceptor + 2 H2O (R07861, EC 1.14.19.-). Catalysed by acyl-CoA 6-desaturase (Delta-6 desaturase): 109884127, 109884128, 109886014, 109898183.
* L-Aspartate <=> Oxaloacetate. L-Aspartate + 2-Oxoglutarate <=> Oxaloacetate + L-Glutamate (R00355, EC 2.6.1.1). Catalysed by aspartate aminotransferase, cytoplasmic: 109876934, 109882343, got1l1, got1, 116352943; aspartate aminotransferase, mitochondrial: got2a, 109882441, 109888368, 109889340.
* Pyruvate <=> Phosphoenolpyruvate. ATP + Pyruvate <=> ADP + Phosphoenolpyruvate (R00200, EC 2.7.1.40). Catalysed by pyruvate kinase: 109881270, 109884269, 109885414, pkma (109887134), 109895426.
* Pyruvate <=> Acetyl-CoA. Pyruvate + CoA + NAD+ <=> Acetyl-CoA + CO2 + NADH + H+ (R00209, EC 1.2.1.104). Catalysed by pyruvate dehydrogenase E1 component subunit alpha: 109872568, pdha1a (109873622), 109898999, 109909898; pyruvate dehydrogenase E1 component subunit beta: 109881511, pdhb (109891677); dihydrolipoyl dehydrogenase: 109867126, 109897784; pyruvate dehydrogenase E2 component (dihydrolipoyllysine-residue acetyltransferase): dlat (109873348), 109877917.
* Oxaloacetate <=> Phosphoenolpyruvate. GTP + Oxaloacetate <=> GDP + Phosphoenolpyruvate + CO2 (R00431, EC 4.1.1.32). Catalysed by phosphoenolpyruvate carboxykinase (GTP): pck1 (109891130), pck2 (109899349), 109909780.
* Oxaloacetate <=> Phosphoenolpyruvate. ITP + Oxaloacetate <=> IDP + Phosphoenolpyruvate + CO2 (R00726, EC 4.1.1.32). Catalysed by phosphoenolpyruvate carboxykinase (GTP): pck1, pck2, 109909780.
* Sinapyl alcohol <=> Syringyl lignin (R03919, EC 1.11.1.7). Catalysed by peroxiredoxin 6: 109875249, prdx6 (109897986).
